One subsystem of KBase model GCF_001484065.1, a genome-scale metabolic model of Pannonibacter phragmitetus: 21 reactions and 31 genes.
The model file names no subsystems; reactions are grouped by the subsystem or pathway that their identifiers have in BiGG, VMH, KEGG or MetaCyc, so a group may be only a fragment of its pathway.

- trans-4-Hydroxy-L-proline <=> cis-4-Hydroxy-D-proline in the cytosol. trans-4-Hydroxy-L-proline 2-epimerase (EC 5.1.1.8), encoded by APZ00_RS24925.
- NH3 + 2,5-Dioxopentanoate => H2O + H+ + 1-Pyrroline-4-hydroxy-2-carboxylate in the cytosol. 1-Pyrroline-4-hydroxy-2-carboxylate aminohydrolase (decyclizing) (EC 3.5.4.22), encoded by APZ00_RS24915.
- 2-Oxoglutarate + N-Acetylornithine <=> L-Glutamate + 2-Acetamido-5-oxopentanoate in the cytosol. N2-Acetyl-L-ornithine:2-oxoglutarate aminotransferase (EC 2.6.1.11), encoded by APZ00_RS00495.
- ATP + L-Glutamate <=> ADP + L-Glutamyl 5-phosphate in the cytosol. ATP:L-glutamate 5-phosphotransferase (EC 2.7.2.11), encoded by APZ00_RS05810.
- NADPH + H+ + L-Glutamyl 5-phosphate => NADP + Phosphate + L-Glutamate5-semialdehyde in the cytosol. L-glutamate-5-semialdehyde:NADP+ 5-oxidoreductase (phosphorylating) (EC 1.2.1.41), encoded by APZ00_RS05805.
- L-Glutamate5-semialdehyde => H2O + H+ + 1-Pyrroline-5-carboxylate in the cytosol. L-glutamate 5-semialdehyde dehydratase (spontaneous), no gene assigned.
- NADP + L-Proline <=> NADPH + 2 H+ + 1-Pyrroline-5-carboxylate in the cytosol. L-Proline:NADP+ 5-oxidoreductase (EC 1.5.1.2), encoded by APZ00_RS13520.
- NAD + L-Proline <=> NADH + 2 H+ + 1-Pyrroline-5-carboxylate in the cytosol. L-Proline:NAD+ 5-oxidoreductase (EC 1.5.1.2), encoded by APZ00_RS13520.
- Acetyl-CoA + L-Glutamate => CoA + H+ + N-Acetyl-L-glutamate in the cytosol. Acetyl-CoA:L-glutamate N-acetyltransferase (EC 2.3.1.1), encoded by APZ00_RS08295.
- L-Glutamate + N-Acetylornithine <=> Ornithine + N-Acetyl-L-glutamate in the cytosol. N2-Acetyl-L-ornithine:L-glutamate N-acetyltransferase (EC 2.3.1.35), encoded by APZ00_RS08295.
- Ornithine => NH3 + L-Proline in the cytosol. L-ornithine ammonia-lyase (cyclizing; L-proline-forming) (EC 4.3.1.12), encoded by APZ00_RS16790 and APZ00_RS23555 and APZ00_RS22330 and APZ00_RS11895.
- H2O + N-Acetylornithine <=> Acetate + Ornithine in the cytosol. N2-Acetyl-L-ornithine amidohydrolase (EC 3.5.1.14, 3.5.1.16), encoded by APZ00_RS12485.
- Ornithine + Carbamoylphosphate => Phosphate + H+ + Citrulline in the cytosol. Carbamoyl-phosphate:L-ornithine carbamoyltransferase (EC 2.1.3.3), encoded by APZ00_RS00490.
- Ornithine + H+ => CO2 + Putrescine in the cytosol. L-ornithine carboxy-lyase (putrescine-forming) (EC 4.1.1.17), no gene assigned.
- ATP + N-Acetyl-L-glutamate <=> ADP + n-acetylglutamyl-phosphate in the cytosol. ATP:N-acetyl-L-glutamate 5-phosphotransferase (EC 2.7.2.8), encoded by APZ00_RS08165 and APZ00_RS03125.
- NADPH + H+ + n-acetylglutamyl-phosphate => NADP + Phosphate + 2-Acetamido-5-oxopentanoate in the cytosol. N-acetyl-L-glutamate-5-semialdehyde:NADP+ 5-oxidoreductase (phosphrylating) (EC 1.2.1.38), encoded by APZ00_RS07000.
- H2O + L-Arginine => Ornithine + Urea in the cytosol. L-Arginine amidinohydrolase (EC 3.5.3.1), encoded by APZ00_RS22325.
- H2O + Agmatine => Urea + Putrescine in the cytosol. Agmatine amidinohydrolase (EC 3.5.3.11), encoded by APZ00_RS15400 and APZ00_RS16400.
- H2O + NADP + 4-Aminobutanal => NADPH + 2 H+ + GABA in the cytosol. 4-Aminobutyraldehyde:NAD+ oxidoreductase (EC 1.2.1.3), encoded by APZ00_RS24465 and APZ00_RS23545 and APZ00_RS25315 and APZ00_RS04915 and APZ00_RS17945 and APZ00_RS02060 and APZ00_RS12480 and APZ00_RS02165.
- H2O + NAD + 4-Aminobutanal => NADH + 2 H+ + GABA in the cytosol. 4-aminobutanal:NAD+ 1-oxidoreductase (EC 1.2.1.-, 1.2.1.19, 1.2.1.3), encoded by APZ00_RS24465 and APZ00_RS23545 and APZ00_RS25315 and APZ00_RS17945 and APZ00_RS04915 and APZ00_RS02060 and APZ00_RS12480 and APZ00_RS02165.
- H2O + 3 H+ + Allophanate => 2 CO2 + 2 NH3 in the cytosol. Urea-1-carboxylate amidohydrolase (EC 3.5.1.54), encoded by APZ00_RS23760 or (APZ00_RS12910 and APZ00_RS02420 and APZ00_RS02415).

Subsystem: Arginine and proline metabolism